Reactions with no subsystem in Wigglesworthia glossinidia endosymbiont of Glossina brevipalpis (part 1 of 2)
Subsystem of Wigglesworthia glossinidia endosymbiont of Glossina brevipalpis SEED model (ModelSEED/ProjectNotebooks), a genome-scale metabolic model of Wigglesworthia glossinidia endosymbiont of Glossina brevipalpis. It holds 343 reactions and 184 genes.

1. 2'-Deoxyuridine 5'-diphosphate:oxidized-thioredoxin, EC 1.17.4.1
   UDP + trdrd -> H2O + dUDP + trdox  (cytosol)
   Genes: peg.607 and peg.608 and peg.609

2. ATP:dTMP phosphotransferase, EC 2.7.4.4
   ATP + dUMP <-> ADP + dUDP  (cytosol)
   Genes: peg.388 and peg.634

3. NAD kinase (dTTP), EC 2.7.1.23
   NAD + TTP <-> NADP + dTDP  (cytosol)
   Genes: peg.108

4. rhamnosyltransferase I (LPS core biosynthesis)
   dTDP-rhamnose + kdo-phospho-heptosyl-phospho-heptosyl-heptosyl-kdo2-lipidA <-> dTDP + inner core oligosaccharide lipid A  (cytosol)
   Genes: GAP FILLING

5. glucosyltransferase I (LPS core synthesis), EC 2.4.1.-
   UDP-glucose + inner core oligosaccharide lipid A <-> UDP + glucosyl-inner core oligosaccharide lipid A  (cytosol)
   Genes: GAP FILLING

6. galactosyltransferase I (LPS core synthesis), EC 2.4.1.-
   UDP-glucose + glucosyl-inner core oligosaccharide lipid A <-> UDP + galactosyl-glucosyl-inner core oligosaccharide lipid A  (cytosol)
   Genes: GAP FILLING

7. glucosyltransferase II (LPS core synthesis), EC 2.4.1.-
   UDP-glucose + galactosyl-glucosyl-inner core oligosaccharide lipid A <-> UDP + glucosyl-galactosyl-glucosyl-inner core oligosaccharide lipid A  (cytosol)
   Genes: GAP FILLING

8. glucosyltransferase III (LPS core synthesis), EC 2.4.1.-
   UDP-glucose + glucosyl-galactosyl-glucosyl-inner core oligosaccharide lipid A <-> UDP + glucosyl-glucosyl-galactosyl-glucosyl-inner core oligosaccharide lipid A  (cytosol)
   Genes: GAP FILLING

9. heptosyltransferase IV (LPS core synthesis), EC 2.4.1.56
   ADP-L-glycero-D-manno-heptose + glucosyl-glucosyl-galactosyl-glucosyl-inner core oligosaccharide lipid A <-> ADP + core oligosaccharide lipid A  (cytosol)
   Genes: GAP FILLING

10. Biomass
   40 H2O + 40 ATP + 3.97519e-06 NAD + 3.55139e-06 NADP + 3.44448e-06 CoA + 1.49522e-05 PPi + 3.36089e-06 FAD + 1.06975e-05 Pyridoxal phosphate + 6.59544e-06 S-Adenosyl-L-methionine + 7.60572e-06 AMP + 4.28596e-06 Heme + 4.78469e-05 Mn2+ + 5.9673e-06 GDP + 4.04858e-05 Zn2+ + 5.06073e-06 GTP + 8.59993e-06 GSH + 8.17261e-06 CMP + 2.74123e-05 Sulfate + 5.48246e-06 CTP + 6.22123e-06 TPP + 4.17711e-05 Cu2+ + 6.57895e-05 Ca2+ + 5.94036e-06 Tetrahydrofolate + 6.56254e-06 CDP + 7.5188e-05 Cl- + 7.26956e-06 GMP + 4.4603e-05 Co2+ + 5.58722e-06 10-Formyltetrahydrofolate + 6.74764e-05 K+ + 6.99888e-06 Riboflavin + 0.000109649 Mg + 5.75838e-06 5-Methyltetrahydrofolate + 6.76407e-05 Bactoprenyl diphosphate + 4.69925e-05 Fe2+ + 4.69925e-05 fe3 + 0.025 DNA + 0.05 mRNA + 0.5 Protein + 7.37137e-06 ACP + 1.49844e-05 core oligosaccharide lipid A + 1.60875e-05 Phosphatidylglycerol dioctadecanoyl + 3.62476e-06 Ubiquinone-8 + 3.15338e-05 Peptidoglycan polymer (n subunits) + 1.66889e-05 Diisoheptadecanoylphosphatidylglycerol + 1.66889e-05 Dianteisoheptadecanoylphosphatidylglycerol + 8.54993e-06 Stearoylcardiolipin (B. subtilis) + 8.89047e-06 Isoheptadecanoylcardiolipin (B. subtilis) + 8.89047e-06 Anteisoheptadecanoylcardiolipin (B. subtilis) -> 40 ADP + 40 Phosphate + 40 H+ + Biomass + 7.37137e-06 apo-ACP + 3.15338e-05 Peptidoglycan polymer (n-1 subunits)  (cytosol)
   Genes: BOF

11. [Acyl-carrier-protein] 4'-pantetheine-phosphohydrolase, EC 3.1.4.14
   H2O + ACP <-> Phosphopantetheine + apo-ACP  (cytosol)
   Genes: GAP FILLING

12. Peptidoglycan subunit synthesis
   Undecaprenyl-diphospho-N-acetylmuramoyl--N-acetylglucosamine-L-ala-D-glu-meso-2-6-diaminopimeloyl-D-ala-D-ala + Peptidoglycan polymer (n-1 subunits) <-> Bactoprenyl diphosphate + Peptidoglycan polymer (n subunits)  (cytosol)
   Genes: peg.594

13. aminopeptidase
   H2O + gly-glu-L <-> L-Glutamate + Glycine  (cytosol)
   Genes: (peg.391) or (peg.457)

14. aminopeptidase
   H2O + ala-L-glu-L <-> L-Glutamate + L-Alanine  (cytosol)
   Genes: (peg.391) or (peg.457)

15. Protein synthesis (B. subtilis)
   0.4928 L-Glutamate + 0.7723 Glycine + 0.5051 L-Alanine + 0.6114 L-Lysine + 0.2801 L-Aspartate + 0.3653 L-Arginine + 0.4928 L-Glutamine + 0.4091 L-Serine + 0.2145 L-Methionine + 0.1028 L-Tryptophan + 0.3329 L-Phenylalanine + 0.2097 L-Tyrosine + 0.1073 L-Cysteine + 0.6555 L-Leucine + 0.1546 L-Histidine + 0.3041 L-Proline + 0.2801 L-Asparagine + 0.5807 L-Valine + 0.3526 L-Threonine + 0.5107 L-Isoleucine <-> Protein  (cytosol)
   Genes: peg.111 and peg.12 and peg.124 and peg.127 and peg.137 and peg.138 and peg.166 and peg.221 and peg.232 and peg.241 and peg.247 and peg.248 and peg.25 and peg.258 and peg.259 and peg.26 and peg.260 and peg.261 and peg.277 and peg.292 and peg.294 and peg.336 and peg.390 and peg.397 and peg.401 and peg.402 and peg.439 and peg.458 and peg.468 and peg.474 and peg.475 and peg.487 and peg.493 and peg.517 and peg.518 and peg.519 and peg.534 and peg.540 and peg.541 and peg.542 and peg.543 and peg.544 and peg.545 and peg.546 and peg.547 and peg.548 and peg.549 and peg.550 and peg.551 and peg.552 and peg.553 and peg.554 and peg.555 and peg.556 and peg.557 and peg.558 and peg.559 and peg.560 and peg.562 and peg.563 and peg.564 and peg.565 and peg.567 and peg.572 and peg.579 and peg.591 and peg.592 and peg.595 and peg.79 and peg.81 and peg.82 and peg.83 and peg.84 and peg.87

16. 10-Formyltetrahydrofolate:L-glutamate ligase (ADP-forming), EC 6.3.2.12
   ATP + L-Glutamate + 10-Formyltetrahydrofolate -> ADP + Phosphate + H+ + 10-Formyl-THF-L-glutamate  (cytosol)
   Genes: peg.309

17. L-Glutamate:NADP+ oxidoreductase (deaminating), EC 1.4.1.3
   H2O + NADP + L-Glutamate <-> NADPH + NH3 + 2-Oxoglutarate + H+  (cytosol)
   Genes: GAP FILLING

18. L-Ornithine:2-oxo-acid aminotransferase, EC 2.6.1.13
   2-Oxoglutarate + Ornithine <-> L-Glutamate + L-Glutamate5-semialdehyde  (cytosol)
   Genes: GAP FILLING

19. L-Leucine:2-oxoglutarate aminotransferase, EC 2.6.1.6
   2-Oxoglutarate + L-Leucine <-> L-Glutamate + 4MOP  (cytosol)
   Genes: GAP FILLING

20. L-Valine:2-oxoglutarate aminotransferase, EC 2.6.1.6
   2-Oxoglutarate + L-Valine <-> L-Glutamate + 3-Methyl-2-oxobutanoate  (cytosol)
   Genes: GAP FILLING

21. L-Isoleucine:2-oxoglutarate aminotransferase, EC 2.6.1.42
   2-Oxoglutarate + L-Isoleucine <-> L-Glutamate + 3MOP  (cytosol)
   Genes: GAP FILLING

22. N-Succinyl-L-2,6-diaminoheptanedioate:2-ocoglytarate, EC 2.6.1.17
   2-Oxoglutarate + N-Succinyl-L-2,6-diaminopimelate <-> L-Glutamate + N-Succinyl-L-2-amino-6-oxopimelate  (cytosol)
   Genes: GAP FILLING

23. GLUt2
   L-Glutamate [extracellular] + H+ [extracellular] <-> L-Glutamate [cytosol] + H+ [cytosol]
   Genes: GAP FILLING

24. (S)-3-methyl-2-oxopentanoate:NAD+ 2-oxidoreductase, EC 1.2.1.25
   NAD + CoA + 3MOP <-> NADH + CO2 + 2-Methylbutyryl-CoA  (cytosol)
   Genes: GAP FILLING

25. 2-methylbutanoyl-CoA:[acyl-carrier-protein] transferase, EC 2.3.1.0
   2-Methylbutyryl-CoA + ACP <-> CoA + 2-methylbutyryl-ACP  (cytosol)
   Genes: peg.88

26. 4-methyl-3-oxo-hexanoyl-ACP:malonyl-[acyl-carrier-protein] C-acyltransferase (decarboxylating), EC 2.3.1.0
   H+ + Malonyl-acyl-carrierprotein- + 2-methylbutyryl-ACP -> CO2 + ACP + 4-methyl-3-oxo-hexanoyl-ACP  (cytosol)
   Genes: GAP FILLING

27. 14-methyl-pentadecanoyl-ACP:[acyl-carrier-protein] transferase, EC 2.3.1.0
   CoA + 14-methyl-pentadecanoyl-ACP <-> fa6coa + ACP  (cytosol)
   Genes: peg.88

28. isohexadecanoyl-1-acylglycerol-3-phosphate O-acyltransferase, EC 2.3.1.51
   fa6coa + 1-isohexadecanoyl-sn-glycerol 3-phosphate -> CoA + 1,2-diisohexadecanoyl-sn-glycerol 3-phosphate  (cytosol)
   Genes: peg.496

29. isohexadecanoyl-phosphatidate cytidylyltransferase, EC 2.7.7.41
   CTP + 1,2-diisohexadecanoyl-sn-glycerol 3-phosphate <-> PPi + CDP-1,2-diisohexadecanoylglycerol  (cytosol)
   Genes: peg.384

30. isohexadecanoyl-glycerol-3-phosphate O-acyltransferase, EC 2.3.1.15
   Glycerol-3-phosphate + fa6coa -> CoA + 1-isohexadecanoyl-sn-glycerol 3-phosphate  (cytosol)
   Genes: peg.126

31. 2-methylpropionyl-CoA:[acyl-carrier-protein] transferase, EC 2.3.1.0
   Isobutyryl-CoA + ACP <-> CoA + isobutyryl-ACP  (cytosol)
   Genes: peg.88

32. 12-methyl-tridecanoyl-ACP:[acyl-carrier-protein] transferase, EC 2.3.1.0
   CoA + 12-methyl-tridecanoyl-ACP <-> fa1coa + ACP  (cytosol)
   Genes: peg.88

33. isotetradecanoyl-glycerol-3-phosphate O-acyltransferase, EC 2.3.1.15
   Glycerol-3-phosphate + fa1coa -> CoA + 1-isotetradecanoyl-sn-glycerol 3-phosphate  (cytosol)
   Genes: peg.126

34. isotetradecanoyl-1-acylglycerol-3-phosphate O-acyltransferase, EC 2.3.1.51
   fa1coa + 1-isotetradecanoyl-sn-glycerol 3-phosphate -> CoA + 1,2-diisotetradecanoyl-sn-glycerol 3-phosphate  (cytosol)
   Genes: peg.496

35. isotetradecanoyl-phosphatidate cytidylyltransferase, EC 2.7.7.41
   CTP + 1,2-diisotetradecanoyl-sn-glycerol 3-phosphate <-> PPi + CDP-1,2-diisotetradecanoylglycerol  (cytosol)
   Genes: peg.384

36. tetradecanoyl-ACP:[acyl-carrier-protein] transferase, EC 2.3.1.1
   CoA + Myristoyl-ACP <-> Myristoyl-CoA + ACP  (cytosol)
   Genes: peg.88

37. myristoyl-glycerol-3-phosphate O-acyltransferase, EC 2.3.1.15
   Glycerol-3-phosphate + Myristoyl-CoA -> CoA + 1-tetradecanoyl-sn-glycerol 3-phosphate  (cytosol)
   Genes: peg.126

38. 1-tetradecanoyl-sn-glycerol 3-phosphate O-acyltransferase (n-C14:0), EC 2.3.1.51
   Myristoyl-ACP + 1-tetradecanoyl-sn-glycerol 3-phosphate -> ACP + 1,2-ditetradecanoyl-sn-glycerol 3-phosphate  (cytosol)
   Genes: peg.496

39. 3-methylbutanoyl-CoA:[acyl-carrier-protein] transferase, EC 2.3.1.0
   Isovaleryl-CoA + ACP <-> CoA + isovaleryl-ACP  (cytosol)
   Genes: peg.88

40. 3-methylbutanoyl-ACP:malonyl-[acyl-carrier-protein] C-acyltransferase (decarboxylating), EC 2.3.1.0
   H+ + Malonyl-acyl-carrierprotein- + isovaleryl-ACP -> CO2 + ACP + 5-methyl-3-oxo-hexanoyl-ACP  (cytosol)
   Genes: GAP FILLING

41. hexadecanoyl-ACP:[acyl-carrier-protein] transferase, EC 2.3.1.2
   CoA + hexadecanoyl-acp <-> Palmitoyl-CoA + ACP  (cytosol)
   Genes: peg.88

42. palmitoyl-1-acylglycerol-3-phosphate O-acyltransferase, EC 2.3.1.51
   Palmitoyl-CoA + 1-hexadecanoyl-sn-glycerol 3-phosphate -> CoA + 1,2-dihexadecanoyl-sn-glycerol 3-phosphate  (cytosol)
   Genes: peg.496

43. CDP-diacylglycerol synthetase (n-C16:0), EC 2.7.7.41
   CTP + 1,2-dihexadecanoyl-sn-glycerol 3-phosphate <-> PPi + CDP-1,2-dihexadecanoylglycerol  (cytosol)
   Genes: peg.384

44. palmitoyl-glycerol-3-phosphate O-acyltransferase, EC 2.3.1.15
   Glycerol-3-phosphate + Palmitoyl-CoA -> CoA + 1-hexadecanoyl-sn-glycerol 3-phosphate  (cytosol)
   Genes: peg.126

45. 1-hexadecanoyl-sn-glycerol 3-phosphate O-acyltransferase (n-C16:0), EC 2.3.1.51
   Palmitoyl-ACP + 1-hexadecanoyl-sn-glycerol 3-phosphate -> ACP + 1,2-dihexadecanoyl-sn-glycerol 3-phosphate  (cytosol)
   Genes: peg.496

46. 13-methyl-tetra-decanoyl-ACP:[acyl-carrier-protein] transferase, EC 2.3.1.0
   CoA + 13-methyl-tetra-decanoyl-ACP <-> fa3coa + ACP  (cytosol)
   Genes: peg.88

47. isopentadecanoyl-1-acylglycerol-3-phosphate O-acyltransferase, EC 2.3.1.51
   fa3coa + 1-isopentadecanoyl-sn-glycerol 3-phosphate -> CoA + 1,2-diisopentadecanoyl-sn-glycerol 3-phosphate  (cytosol)
   Genes: peg.496

48. isopentadecanoyl-phosphatidate cytidylyltransferase, EC 2.7.7.41
   CTP + 1,2-diisopentadecanoyl-sn-glycerol 3-phosphate <-> PPi + CDP-1,2-diisopentadecanoylglycerol  (cytosol)
   Genes: peg.384

49. isopentadecanoyl-glycerol-3-phosphate O-acyltransferase, EC 2.3.1.15
   Glycerol-3-phosphate + fa3coa -> CoA + 1-isopentadecanoyl-sn-glycerol 3-phosphate  (cytosol)
   Genes: peg.126

50. 14-methyl-hexa-decanoyl-ACP:[acyl-carrier-protein] transferase, EC 2.3.1.0
   CoA + 14-methyl-hexa-decanoyl-ACP <-> fa12coa + ACP  (cytosol)
   Genes: peg.88

51. anteisoheptadecanoyl-1-acylglycerol-3-phosphate O-acyltransferase, EC 2.3.1.51
   fa12coa + 1-anteisoheptadecanoyl-sn-glycerol 3-phosphate -> CoA + 1,2-dianteisoheptadecanoyl-sn-glycerol 3-phosphate  (cytosol)
   Genes: peg.496

52. anteisoheptadecanoyl-phosphatidate cytidylyltransferase, EC 2.7.7.41
   CTP + 1,2-dianteisoheptadecanoyl-sn-glycerol 3-phosphate <-> PPi + CDP-1,2-dianteisoheptadecanoylglycerol  (cytosol)
   Genes: peg.384

53. anteisoheptadecanoyl-CDPdiacylglycerol:sn-glycerol-3-phosphate 3-phosphatidyltransferase, EC 2.7.8.5
   Glycerol-3-phosphate + CDP-1,2-dianteisoheptadecanoylglycerol <-> CMP + Dianteisoheptadecanoylphosphatidylglycerophosphate  (cytosol)
   Genes: GAP FILLING

54. anteisoheptadecanoyl-Phosphatidylglycerophosphate phosphohydrolase, EC 3.1.3.27
   H2O + Dianteisoheptadecanoylphosphatidylglycerophosphate -> Phosphate + H+ + Dianteisoheptadecanoylphosphatidylglycerol  (cytosol)
   Genes: peg.464

55. anteisoheptadecanoyl-cardiolipin synthase
   2 Dianteisoheptadecanoylphosphatidylglycerol <-> Glycerol + Anteisoheptadecanoylcardiolipin (B. subtilis)  (cytosol)
   Genes: peg.364

56. stearoyl-cardiolipin synthase
   2 Phosphatidylglycerol dioctadecanoyl <-> Glycerol + Stearoylcardiolipin (B. subtilis)  (cytosol)
   Genes: peg.364

57. isotetradecanoyl-cardiolipin synthase
   2 Diisotetradecanoylphosphatidylglycerol <-> Glycerol + Isotetradecanoylcardiolipin (B. subtilis)  (cytosol)
   Genes: peg.364

58. isohexadecanoyl-cardiolipin synthase
   2 Diisohexadecanoylphosphatidylglycerol <-> Glycerol + Isohexadecanoylcardiolipin (B. subtilis)  (cytosol)
   Genes: peg.364

59. myristoyl-cardiolipin synthase
   2 Phosphatidylglycerol ditetradecanoyl <-> Glycerol + Myristoylcardiolipin (B. subtilis)  (cytosol)
   Genes: peg.364

60. palmitoyl-cardiolipin synthase
   2 Phosphatidylglycerol dihexadecanoyl <-> Glycerol + Palmitoylcardiolipin (B. subtilis)  (cytosol)
   Genes: peg.364

61. anteisopentadecanoyl-cardiolipin synthase
   2 Dianteisopentadecanoylphosphatidylglycerol <-> Glycerol + Anteisopentadecanoylcardiolipin (B. subtilis)  (cytosol)
   Genes: peg.364

62. isopentadecanoyl-cardiolipin synthase
   2 Diisopentadecanoylphosphatidylglycerol <-> Glycerol + Isopentadecanoylcardiolipin (B. subtilis)  (cytosol)
   Genes: peg.364

63. isoheptadecanoyl-cardiolipin synthase
   2 Diisoheptadecanoylphosphatidylglycerol <-> Glycerol + Isoheptadecanoylcardiolipin (B. subtilis)  (cytosol)
   Genes: peg.364

64. ATP:glycerol 3-phosphotransferase, EC 2.7.1.30
   ATP + Glycerol <-> ADP + Glycerol-3-phosphate  (cytosol)
   Genes: GAP FILLING

65. glycerol-3-phosphate acyltransferase (C14:1), EC 2.3.1.15
   Glycerol-3-phosphate + Tetradecenoyl-ACP -> ACP + 1-tetradec-7-enoyl-sn-glycerol 3-phosphate  (cytosol)
   Genes: peg.126

66. 12-methyl-tetra-decanoyl-ACP:[acyl-carrier-protein] transferase, EC 2.3.1.0
   CoA + 12-methyl-tetra-decanoyl-ACP <-> fa4coa + ACP  (cytosol)
   Genes: peg.88

67. anteisopentadecanoyl-glycerol-3-phosphate O-acyltransferase, EC 2.3.1.15
   Glycerol-3-phosphate + fa4coa -> CoA + 1-anteisopentadecanoyl-sn-glycerol 3-phosphate  (cytosol)
   Genes: peg.126

68. anteisopentadecanoyl-1-acylglycerol-3-phosphate O-acyltransferase, EC 2.3.1.51
   fa4coa + 1-anteisopentadecanoyl-sn-glycerol 3-phosphate -> CoA + 1,2-dianteisopentadecanoyl-sn-glycerol 3-phosphate  (cytosol)
   Genes: peg.496

69. anteisopentadecanoyl-phosphatidate cytidylyltransferase, EC 2.7.7.41
   CTP + 1,2-dianteisopentadecanoyl-sn-glycerol 3-phosphate <-> PPi + CDP-1,2-dianteisopentadecanoylglycerol  (cytosol)
   Genes: peg.384

70. 15-methyl-hexa-decanoyl-ACP:[acyl-carrier-protein] transferase, EC 2.3.1.0
   CoA + 15-methyl-hexa-decanoyl-ACP <-> fa11coa + ACP  (cytosol)
   Genes: peg.88

71. isoheptadecanoyl-glycerol-3-phosphate O-acyltransferase, EC 2.3.1.15
   Glycerol-3-phosphate + fa11coa -> CoA + 1-isoheptadecanoyl-sn-glycerol 3-phosphate  (cytosol)
   Genes: peg.126

72. isoheptadecanoyl-1-acylglycerol-3-phosphate O-acyltransferase, EC 2.3.1.51
   fa11coa + 1-isoheptadecanoyl-sn-glycerol 3-phosphate -> CoA + 1,2-diisoheptadecanoyl-sn-glycerol 3-phosphate  (cytosol)
   Genes: peg.496

73. isoheptadecanoyl-phosphatidate cytidylyltransferase, EC 2.7.7.41
   CTP + 1,2-diisoheptadecanoyl-sn-glycerol 3-phosphate <-> PPi + CDP-1,2-diisoheptadecanoylglycerol  (cytosol)
   Genes: peg.384

74. isoheptadecanoyl-CDPdiacylglycerol:sn-glycerol-3-phosphate 3-phosphatidyltransferase, EC 2.7.8.5
   Glycerol-3-phosphate + CDP-1,2-diisoheptadecanoylglycerol <-> CMP + Diisoheptadecanoylphosphatidylglycerophosphate  (cytosol)
   Genes: GAP FILLING

75. isoheptadecanoyl-Phosphatidylglycerophosphate phosphohydrolase, EC 3.1.3.27
   H2O + Diisoheptadecanoylphosphatidylglycerophosphate -> Phosphate + H+ + Diisoheptadecanoylphosphatidylglycerol  (cytosol)
   Genes: peg.464

76. stearyl-ACP:[acyl-carrier-protein] transferase, EC 2.3.1.3
   CoA + Octodecanoyl-ACP <-> strcoa + ACP  (cytosol)
   Genes: peg.88

77. stearoyl-1-acylglycerol-3-phosphate O-acyltransferase, EC 2.3.1.51
   strcoa + 1-octadecanoyl-sn-glycerol 3-phosphate -> CoA + 1,2-dioctadecanoyl-sn-glycerol 3-phosphate  (cytosol)
   Genes: peg.496

78. CDP-diacylglycerol synthetase (n-C18:0), EC 2.7.7.41
   CTP + 1,2-dioctadecanoyl-sn-glycerol 3-phosphate <-> PPi + CDP-1,2-dioctadecanoylglycerol  (cytosol)
   Genes: peg.384

79. Phosphatidylglycerol synthase (n-C18:0), EC 2.7.8.5
   Glycerol-3-phosphate + CDP-1,2-dioctadecanoylglycerol <-> CMP + Phosphatidylglycerophosphate dioctadecanoyl  (cytosol)
   Genes: GAP FILLING

80. phosphatidylglycerol phosphate phosphatase (n-C18:0), EC 3.1.3.27
   H2O + Phosphatidylglycerophosphate dioctadecanoyl -> Phosphate + H+ + Phosphatidylglycerol dioctadecanoyl  (cytosol)
   Genes: peg.464

81. stearoyl-glycerol-3-phosphate O-acyltransferase, EC 2.3.1.15
   Glycerol-3-phosphate + strcoa -> CoA + 1-octadecanoyl-sn-glycerol 3-phosphate  (cytosol)
   Genes: peg.126

82. 1-octadecanoyl-sn-glycerol 3-phosphate O-acyltransferase (n-C18:0), EC 2.3.1.51
   Octadecanoyl-ACP + 1-octadecanoyl-sn-glycerol 3-phosphate -> ACP + 1,2-dioctadecanoyl-sn-glycerol 3-phosphate  (cytosol)
   Genes: peg.496

83. acetyl-CoA:[acyl-carrier-protein] S-acetyltransferase, EC 2.3.1.38
   Acetyl-CoA + ACP <-> CoA + Acetyl-ACP  (cytosol)
   Genes: GAP FILLING

84. 1-tetradec-7-enoyl-sn-glycerol 3-phosphate O-acyltransferase (n-C14:1), EC 2.3.1.51
   Tetradecenoyl-ACP + 1-tetradec-7-enoyl-sn-glycerol 3-phosphate -> ACP + 1,2-ditetradec-7-enoyl-sn-glycerol 3-phosphate  (cytosol)
   Genes: peg.496

85. CDP-diacylglycerol synthetase (n-C14:1), EC 2.7.7.41
   CTP + 1,2-ditetradec-7-enoyl-sn-glycerol 3-phosphate <-> PPi + CDP-1,2-ditetradec-7-enoylglycerol  (cytosol)
   Genes: peg.384

86. glycerol-3-phosphate acyltransferase (C12:0), EC 2.3.1.15
   Glycerol-3-phosphate + Dodecanoyl-ACP -> ACP + 1-dodecanoyl-sn-glycerol 3-phosphate  (cytosol)
   Genes: peg.126

87. 1-tetradecanoyl-sn-glycerol 3-phosphate O-acyltransferase (n-C12:0), EC 2.3.1.51
   Dodecanoyl-ACP + 1-dodecanoyl-sn-glycerol 3-phosphate -> ACP + 1,2-didodecanoyl-sn-glycerol 3-phosphate  (cytosol)
   Genes: peg.496

88. CDP-diacylglycerol synthetase (n-C12:0), EC 2.7.7.41
   CTP + 1,2-didodecanoyl-sn-glycerol 3-phosphate <-> PPi + CDP-1,2-didodecanoylglycerol  (cytosol)
   Genes: peg.384

89. glycerol-3-phosphate acyltransferase (C16:1), EC 2.3.1.15
   Glycerol-3-phosphate + Hexadecenoyl-ACP -> ACP + 1-hexadec-9-enoyl-sn-glycerol 3-phosphate  (cytosol)
   Genes: peg.126

90. 1-hexadec-7-enoyl-sn-glycerol 3-phosphate O-acyltransferase (n-C16:1), EC 2.3.1.51
   Hexadecenoyl-ACP + 1-hexadec-9-enoyl-sn-glycerol 3-phosphate -> ACP + 1,2-dihexadec-9-enoyl-sn-glycerol 3-phosphate  (cytosol)
   Genes: peg.496

91. CDP-diacylglycerol synthetase (n-C16:1), EC 2.7.7.41
   CTP + 1,2-dihexadec-9-enoyl-sn-glycerol 3-phosphate <-> PPi + CDP-1,2-dihexadec-9-enoylglycerol  (cytosol)
   Genes: peg.384

92. glycerol-3-phosphate acyltransferase (C18:0), EC 2.3.1.15
   Glycerol-3-phosphate + Octadecanoyl-ACP -> ACP + 1-octadecanoyl-sn-glycerol 3-phosphate  (cytosol)
   Genes: peg.126

93. anteisoheptadecanoyl-glycerol-3-phosphate O-acyltransferase, EC 2.3.1.15
   Glycerol-3-phosphate + fa12coa -> CoA + 1-anteisoheptadecanoyl-sn-glycerol 3-phosphate  (cytosol)
   Genes: peg.126

94. glycerol-3-phosphate acyltransferase (C14:0), EC 2.3.1.15
   Glycerol-3-phosphate + Myristoyl-ACP -> ACP + 1-tetradecanoyl-sn-glycerol 3-phosphate  (cytosol)
   Genes: peg.126

95. myristoyl-1-acylglycerol-3-phosphate O-acyltransferase, EC 2.3.1.51
   Myristoyl-CoA + 1-tetradecanoyl-sn-glycerol 3-phosphate -> CoA + 1,2-ditetradecanoyl-sn-glycerol 3-phosphate  (cytosol)
   Genes: peg.496

96. CDP-diacylglycerol synthetase (n-C14:0), EC 2.7.7.41
   CTP + 1,2-ditetradecanoyl-sn-glycerol 3-phosphate <-> PPi + CDP-1,2-ditetradecanoylglycerol  (cytosol)
   Genes: peg.384

97. glycerol-3-phosphate acyltransferase (C18:1), EC 2.3.1.15
   Glycerol-3-phosphate + Octadecenoyl-ACP -> ACP + 1-octadec-11-enoyl-sn-glycerol 3-phosphate  (cytosol)
   Genes: peg.126

98. 1-octadec-7-enoyl-sn-glycerol 3-phosphate O-acyltransferase (n-C18:1), EC 2.3.1.51
   Octadecenoyl-ACP + 1-octadec-11-enoyl-sn-glycerol 3-phosphate -> ACP + 1,2-dioctadec-11-enoyl-sn-glycerol 3-phosphate  (cytosol)
   Genes: peg.496

99. CDP-diacylglycerol synthetase (n-C18:1), EC 2.7.7.41
   CTP + 1,2-dioctadec-11-enoyl-sn-glycerol 3-phosphate <-> PPi + CDP-1,2-dioctadec-11-enoylglycerol  (cytosol)
   Genes: peg.384

100. glycerol-3-phosphate acyltransferase (C16:0), EC 2.3.1.15
   Glycerol-3-phosphate + Palmitoyl-ACP -> ACP + 1-hexadecanoyl-sn-glycerol 3-phosphate  (cytosol)
   Genes: peg.126

101. 5-methyl-3-oxo-hexanoyl-ACP:NADP+ oxidoreductase, EC 1.1.1.0
   NADPH + H+ + 5-methyl-3-oxo-hexanoyl-ACP <-> NADP + 5-methyl-3-hydroxy-hexanoyl-ACP  (cytosol)
   Genes: peg.89

102. 5-methyl-3-hydroxy-hexanoyl-ACP hydro-lyase, EC 4.2.1.0
   5-methyl-3-hydroxy-hexanoyl-ACP <-> H2O + 5-methyl-trans-hex-2-enoyl-ACP  (cytosol)
   Genes: peg.633

103. 5-methyl-trans-hex-2-enoyl-ACP:NAD+ oxidoreductase (A-specific), EC 1.3.1.0
   NADH + H+ + 5-methyl-trans-hex-2-enoyl-ACP -> NAD + 5-methyl-hexanoyl-ACP  (cytosol)
   Genes: peg.360

104. 5-methyl-hexanoyl-ACP:malonyl-[acyl-carrier-protein] C-acyltransferase (decarboxylating), EC 2.3.1.0
   H+ + Malonyl-acyl-carrierprotein- + 5-methyl-hexanoyl-ACP -> CO2 + ACP + 7-methyl-3-oxo-octanoyl-ACP  (cytosol)
   Genes: GAP FILLING

105. 7-methyl-3-oxo-octanoyl-ACP:NADP+ oxidoreductase, EC 1.1.1.0
   NADPH + H+ + 7-methyl-3-oxo-octanoyl-ACP <-> NADP + 7-methyl-3-hydroxy-octanoyl-ACP  (cytosol)
   Genes: peg.89

106. 7-methyl-3-hydroxy-octanoyl-ACP hydro-lyase, EC 4.2.1.0
   7-methyl-3-hydroxy-octanoyl-ACP <-> H2O + 7-methyl-trans-oct-2-enoyl-ACP  (cytosol)
   Genes: peg.633

107. 7-methyl-trans-oct-2-enoyl-ACP:NAD+ oxidoreductase (A-specific), EC 1.3.1.0
   NADH + H+ + 7-methyl-trans-oct-2-enoyl-ACP -> NAD + 7-methyl-octanoyl-ACP  (cytosol)
   Genes: peg.360

108. 7-methyl-octanoyl-ACP:malonyl-[acyl-carrier-protein] C-acyltransferase (decarboxylating), EC 2.3.1.0
   H+ + Malonyl-acyl-carrierprotein- + 7-methyl-octanoyl-ACP -> CO2 + ACP + 9-methyl-3-oxo-decanoyl-ACP  (cytosol)
   Genes: GAP FILLING

109. 9-methyl-3-oxo-decanoyl-ACP:NADP+ oxidoreductase, EC 1.1.1.0
   NADPH + H+ + 9-methyl-3-oxo-decanoyl-ACP <-> NADP + 9-methyl-3-hydroxy-decanoyl-ACP  (cytosol)
   Genes: peg.89

110. 9-methyl-3-hydroxy-decanoyl-ACP hydro-lyase, EC 4.2.1.0
   9-methyl-3-hydroxy-decanoyl-ACP <-> H2O + 9-methyl-trans-dec-2-enoyl-ACP  (cytosol)
   Genes: peg.633

111. 9-methyl-trans-dec-2-enoyl-ACP:NAD+ oxidoreductase (A-specific), EC 1.3.1.0
   NADH + H+ + 9-methyl-trans-dec-2-enoyl-ACP -> NAD + 9-methyl-decanoyl-ACP  (cytosol)
   Genes: peg.360

112. 9-methyl-decanoyl-ACP:malonyl-[acyl-carrier-protein] C-acyltransferase (decarboxylating), EC 2.3.1.0
   H+ + Malonyl-acyl-carrierprotein- + 9-methyl-decanoyl-ACP -> CO2 + ACP + 11-methyl-3-oxo-dodecanoyl-ACP  (cytosol)
   Genes: GAP FILLING

113. 11-methyl-3-oxo-dodecanoyl-ACP:NADP+ oxidoreductase, EC 1.1.1.0
   NADPH + H+ + 11-methyl-3-oxo-dodecanoyl-ACP <-> NADP + 11-methyl-3-hydroxy-dodecanoyl-ACP  (cytosol)
   Genes: peg.89

114. 11-methyl-3-hydroxy-dodecanoyl-ACP hydro-lyase, EC 4.2.1.0
   11-methyl-3-hydroxy-dodecanoyl-ACP <-> H2O + 11-methyl-trans-dodec-2-enoyl-ACP  (cytosol)
   Genes: peg.633

115. 11-methyl-trans-dodec-2-enoyl-ACP:NAD+ oxidoreductase (A-specific), EC 1.3.1.0
   NADH + H+ + 11-methyl-trans-dodec-2-enoyl-ACP -> NAD + 11-methyl-dodecanoyl-ACP  (cytosol)
   Genes: peg.360

116. 11-methyl-dodecanoyl-ACP:malonyl-[acyl-carrier-protein] C-acyltransferase (decarboxylating), EC 2.3.1.0
   H+ + Malonyl-acyl-carrierprotein- + 11-methyl-dodecanoyl-ACP -> CO2 + ACP + 13-methyl-3-oxo-tetra-decanoyl-ACP  (cytosol)
   Genes: GAP FILLING

117. 13-methyl-3-oxo-tetra-decanoyl-ACP:NADP+ oxidoreductase, EC 1.1.1.0
   NADPH + H+ + 13-methyl-3-oxo-tetra-decanoyl-ACP <-> NADP + 13-methyl-3-hydroxy-tetra-decanoyl-ACP  (cytosol)
   Genes: peg.89

118. 13-methyl-3-hydroxy-tetra-decanoyl-ACP hydro-lyase, EC 4.2.1.0
   13-methyl-3-hydroxy-tetra-decanoyl-ACP <-> H2O + 13-methyl-trans-tetra-dec-2-enoyl-ACP  (cytosol)
   Genes: peg.633

119. 13-methyl-trans-tetra-dec-2-enoyl-ACP:NAD+ oxidoreductase (A-specific), EC 1.3.1.0
   NADH + H+ + 13-methyl-trans-tetra-dec-2-enoyl-ACP -> NAD + 13-methyl-tetra-decanoyl-ACP  (cytosol)
   Genes: peg.360

120. 13-methyl-tetra-decanoyl-ACP:malonyl-[acyl-carrier-protein] C-acyltransferase (decarboxylating), EC 2.3.1.0
   H+ + Malonyl-acyl-carrierprotein- + 13-methyl-tetra-decanoyl-ACP -> CO2 + ACP + 15-methyl-3-oxo-hexa-decanoyl-ACP  (cytosol)
   Genes: GAP FILLING

121. 15-methyl-3-oxo-hexa-decanoyl-ACP:NADP+ oxidoreductase, EC 1.1.1.0
   NADPH + H+ + 15-methyl-3-oxo-hexa-decanoyl-ACP <-> NADP + 15-methyl-3-hydroxy-hexa-decanoyl-ACP  (cytosol)
   Genes: peg.89

122. 15-methyl-3-hydroxy-hexa-decanoyl-ACP hydro-lyase, EC 4.2.1.0
   15-methyl-3-hydroxy-hexa-decanoyl-ACP <-> H2O + 15-methyl-trans-hexa-dec-2-enoyl-ACP  (cytosol)
   Genes: peg.633

123. 15-methyl-trans-hexa-dec-2-enoyl-ACP:NAD+ oxidoreductase (A-specific), EC 1.3.1.0
   NADH + H+ + 15-methyl-trans-hexa-dec-2-enoyl-ACP -> NAD + 15-methyl-hexa-decanoyl-ACP  (cytosol)
   Genes: peg.360

124. 4-methyl-3-oxo-hexanoyl-ACP:NADP+ oxidoreductase, EC 1.1.1.0
   NADPH + H+ + 4-methyl-3-oxo-hexanoyl-ACP <-> NADP + 4-methyl-3-hydroxy-hexanoyl-ACP  (cytosol)
   Genes: peg.89

125. 4-methyl-3-hydroxy-hexanoyl-ACP hydro-lyase, EC 4.2.1.0
   4-methyl-3-hydroxy-hexanoyl-ACP <-> H2O + 4-methyl-trans-hex-2-enoyl-ACP  (cytosol)
   Genes: peg.633

126. 4-methyl-trans-hex-2-enoyl-ACP:NAD+ oxidoreductase (A-specific), EC 1.3.1.0
   NADH + H+ + 4-methyl-trans-hex-2-enoyl-ACP -> NAD + 4-methyl-hexanoyl-ACP  (cytosol)
   Genes: peg.360

127. 4-methyl-hexanoyl-ACP:malonyl-[acyl-carrier-protein] C-acyltransferase (decarboxylating), EC 2.3.1.0
   H+ + Malonyl-acyl-carrierprotein- + 4-methyl-hexanoyl-ACP -> CO2 + ACP + 6-methyl-3-oxo-octanoyl-ACP  (cytosol)
   Genes: GAP FILLING

128. 6-methyl-3-oxo-octanoyl-ACP:NADP+ oxidoreductase, EC 1.1.1.0
   NADPH + H+ + 6-methyl-3-oxo-octanoyl-ACP <-> NADP + 6-methyl-3-hydroxy-octanoyl-ACP  (cytosol)
   Genes: peg.89

129. 6-methyl-3-hydroxy-octanoyl-ACP hydro-lyase, EC 4.2.1.0
   6-methyl-3-hydroxy-octanoyl-ACP <-> H2O + 6-methyl-trans-oct-2-enoyl-ACP  (cytosol)
   Genes: peg.633

130. 6-methyl-trans-oct-2-enoyl-ACP:NAD+ oxidoreductase (A-specific), EC 1.3.1.0
   NADH + H+ + 6-methyl-trans-oct-2-enoyl-ACP -> NAD + 6-methyl-octanoyl-ACP  (cytosol)
   Genes: peg.360

131. 6-methyl-octanoyl-ACP:malonyl-[acyl-carrier-protein] C-acyltransferase (decarboxylating), EC 2.3.1.0
   H+ + Malonyl-acyl-carrierprotein- + 6-methyl-octanoyl-ACP -> CO2 + ACP + 8-methyl-3-oxo-decanoyl-ACP  (cytosol)
   Genes: GAP FILLING

132. 8-methyl-3-oxo-decanoyl-ACP:NADP+ oxidoreductase, EC 1.1.1.0
   NADPH + H+ + 8-methyl-3-oxo-decanoyl-ACP <-> NADP + 8-methyl-3-hydroxy-decanoyl-ACP  (cytosol)
   Genes: peg.89

133. 8-methyl-3-hydroxy-decanoyl-ACP hydro-lyase, EC 4.2.1.0
   8-methyl-3-hydroxy-decanoyl-ACP <-> H2O + 8-methyl-trans-dec-2-enoyl-ACP  (cytosol)
   Genes: peg.633

134. 8-methyl-trans-dec-2-enoyl-ACP:NAD+ oxidoreductase (A-specific), EC 1.3.1.0
   NADH + H+ + 8-methyl-trans-dec-2-enoyl-ACP -> NAD + 8-methyl-decanoyl-ACP  (cytosol)
   Genes: peg.360

135. 8-methyl-decanoyl-ACP:malonyl-[acyl-carrier-protein] C-acyltransferase (decarboxylating), EC 2.3.1.0
   H+ + Malonyl-acyl-carrierprotein- + 8-methyl-decanoyl-ACP -> CO2 + ACP + 10-methyl-3-oxo-dodecanoyl-ACP  (cytosol)
   Genes: GAP FILLING

136. 10-methyl-3-oxo-dodecanoyl-ACP:NADP+ oxidoreductase, EC 1.1.1.0
   NADPH + H+ + 10-methyl-3-oxo-dodecanoyl-ACP <-> NADP + 10-methyl-3-hydroxy-dodecanoyl-ACP  (cytosol)
   Genes: peg.89

137. 10-methyl-3-hydroxy-dodecanoyl-ACP hydro-lyase, EC 4.2.1.0
   10-methyl-3-hydroxy-dodecanoyl-ACP <-> H2O + 10-methyl-trans-dodec-2-enoyl-ACP  (cytosol)
   Genes: peg.633

138. 10-methyl-trans-dodec-2-enoyl-ACP:NAD+ oxidoreductase (A-specific), EC 1.3.1.0
   NADH + H+ + 10-methyl-trans-dodec-2-enoyl-ACP -> NAD + 10-methyl-dodecanoyl-ACP  (cytosol)
   Genes: peg.360

139. 10-methyl-dodecanoyl-ACP:malonyl-[acyl-carrier-protein] C-acyltransferase (decarboxylating), EC 2.3.1.0
   H+ + Malonyl-acyl-carrierprotein- + 10-methyl-dodecanoyl-ACP -> CO2 + ACP + 12-methyl-3-oxo-tetra-decanoyl-ACP  (cytosol)
   Genes: GAP FILLING

140. 12-methyl-3-oxo-tetra-decanoyl-ACP:NADP+ oxidoreductase, EC 1.1.1.0
   NADPH + H+ + 12-methyl-3-oxo-tetra-decanoyl-ACP <-> NADP + 12-methyl-3-hydroxy-tetra-decanoyl-ACP  (cytosol)
   Genes: peg.89

141. 12-methyl-3-hydroxy-tetra-decanoyl-ACP hydro-lyase, EC 4.2.1.0
   12-methyl-3-hydroxy-tetra-decanoyl-ACP <-> H2O + 12-methyl-trans-tetra-dec-2-enoyl-ACP  (cytosol)
   Genes: peg.633

142. 12-methyl-trans-tetra-dec-2-enoyl-ACP:NAD+ oxidoreductase (A-specific), EC 1.3.1.0
   NADH + H+ + 12-methyl-trans-tetra-dec-2-enoyl-ACP -> NAD + 12-methyl-tetra-decanoyl-ACP  (cytosol)
   Genes: peg.360

143. 12-methyl-tetra-decanoyl-ACP:malonyl-[acyl-carrier-protein] C-acyltransferase (decarboxylating), EC 2.3.1.0
   H+ + Malonyl-acyl-carrierprotein- + 12-methyl-tetra-decanoyl-ACP -> CO2 + ACP + 14-methyl-3-oxo-hexa-decanoyl-ACP  (cytosol)
   Genes: GAP FILLING

144. 14-methyl-3-oxo-hexa-decanoyl-ACP:NADP+ oxidoreductase, EC 1.1.1.0
   NADPH + H+ + 14-methyl-3-oxo-hexa-decanoyl-ACP <-> NADP + 14-methyl-3-hydroxy-hexa-decanoyl-ACP  (cytosol)
   Genes: peg.89

145. 14-methyl-3-hydroxy-hexa-decanoyl-ACP hydro-lyase, EC 4.2.1.0
   14-methyl-3-hydroxy-hexa-decanoyl-ACP <-> H2O + 14-methyl-trans-hexa-dec-2-enoyl-ACP  (cytosol)
   Genes: peg.633

146. 14-methyl-trans-hexa-dec-2-enoyl-ACP:NAD+ oxidoreductase (A-specific), EC 1.3.1.0
   NADH + H+ + 14-methyl-trans-hexa-dec-2-enoyl-ACP -> NAD + 14-methyl-hexa-decanoyl-ACP  (cytosol)
   Genes: peg.360

147. L-Valine:pyruvate aminotransferase, EC 2.6.1.66
   Pyruvate + L-Valine <-> L-Alanine + 3-Methyl-2-oxobutanoate  (cytosol)
   Genes: GAP FILLING

148. aminopeptidase
   H2O + H+ + met-L-ala-L <-> L-Alanine + L-Methionine  (cytosol)
   Genes: (peg.391) or (peg.457)

149. aminopeptidase, EC 3.4.11.2
   H2O + ala-L-Thr-L <-> L-Alanine + L-Threonine  (cytosol)
   Genes: (peg.391) or (peg.457)

150. aminopeptidase, EC 3.4.11.2
   H2O + Ala-Gln <-> L-Alanine + L-Glutamine  (cytosol)
   Genes: (peg.391) or (peg.457)

151. aminopeptidase, EC 3.4.13.18
   H2O + L-alanylglycine <-> Glycine + L-Alanine  (cytosol)
   Genes: (peg.391) or (peg.457)

152. Gly-Try aminopeptidase, EC 3.4.11.2
   H2O + Gly-Tyr <-> Glycine + L-Tyrosine  (cytosol)
   Genes: (peg.391) or (peg.457)

153. Gly-Phe aminopeptidase, EC 3.4.11.2
   H2O + Gly-Phe <-> Glycine + L-Phenylalanine  (cytosol)
   Genes: (peg.391) or (peg.457)

154. aminopeptidase, EC 3.4.11.2
   H2O + gly-asp-L <-> Glycine + L-Aspartate  (cytosol)
   Genes: (peg.391) or (peg.457)

155. membrane alanyl aminopeptidase, EC 3.4.11.2
   H2O + Cys-Gly <-> Glycine + L-Cysteine  (cytosol)
   Genes: (peg.391) or (peg.457)

156. aminopeptidase, EC 3.4.13.18
   H2O + Gly-Gln <-> Glycine + L-Glutamine  (cytosol)
   Genes: (peg.391) or (peg.457)

157. Gly-Leu aminopeptidase, EC 3.4.11.2
   H2O + Gly-Leu <-> Glycine + L-Leucine  (cytosol)
   Genes: (peg.391) or (peg.457)

158. aminopeptidase, EC 3.4.11.2
   H2O + gly-asn-L <-> Glycine + L-Asparagine  (cytosol)
   Genes: (peg.391) or (peg.457)

159. aminopeptidase, EC 3.4.11.2
   H2O + Gly-Met <-> Glycine + L-Methionine  (cytosol)
   Genes: (peg.391) or (peg.457)

160. Gly-Cys aminopeptidase, EC 3.4.11.2
   H2O + Gly-Cys <-> Glycine + L-Cysteine  (cytosol)
   Genes: (peg.391) or (peg.457)